1898205.8 (emmamglass/ProbioticsAndWomensHealth): Glucosinolate biosynthesis
Organism: Oscillospiraceae bacterium
6 reactions and 1 gene.
The model file names no subsystems; reactions are grouped by the subsystem or pathway that their identifiers have in BiGG, VMH, KEGG or MetaCyc, so a group may be only a fragment of its pathway.
Identifiers like rbp:B6259_00595 are KEGG genes, often of other species, which seem to stand in for this genome's matching genes.

- 2-(2'-Methylthio)ethylmalate <=> 3-(2'-Methylthio)ethylmalate in the cytosol. 2-(2'-methylthio)ethylmalate hydroxymutase (EC 5.4.4.-), encoded by rbp:B6259_00595.
- 2-(7'-Methylthio)heptylmalate <=> 3-(7'-Methylthio)heptylmalate in the cytosol. 2-(3'-methylthio)heptylmalate hydroxymutase (EC 5.4.4.-), encoded by rbp:B6259_00595.
- 2-(4'-Methylthio)butylmalate <=> 3-(4'-Methylthio)butylmalate in the cytosol. 2-(3'-methylthio)butylmalate hydroxymutase (EC 5.4.4.-), encoded by rbp:B6259_00595.
- 2-(5'-Methylthio)pentylmalate <=> 3-(5'-Methylthio)pentylmalate in the cytosol. 2-(3'-methylthio)pentylmalate hydroxymutase (EC 5.4.4.-), encoded by rbp:B6259_00595.
- 2-(6'-Methylthio)hexylmalate <=> 3-(6'-Methylthio)hexylmalate in the cytosol. 2-(3'-methylthio)hexylmalate hydroxymutase (EC 5.4.4.-), encoded by rbp:B6259_00595.
- 2-(3'-Methylthio)propylmalate <=> 3-(3'-Methylthio)propylmalate in the cytosol. 2-(3'-methylthio)propylmalate hydroxymutase (EC 5.4.4.-), encoded by rbp:B6259_00595.